AGORA2 Enterococcus faecalis TX0860: Plant polysaccharide degradation
Organism: Enterococcus faecalis TX0860
7 reactions and 6 genes.

1. UDP-apiose:apigenin 7-O-beta-D-glucoside 2-O-beta-D-apiofuranosyltransferase (ABGAFT)
   Apigenin 7-O-beta-D-glucoside + UDP-apiose <-> Apigenin 7-O-[beta-D-apiosyl-(1->2)-beta-D-glucoside] + H+ + UDP  (cytosol)
   Genes: HMPREF9515_RS07240

2. ATP:L-arabinose 1-phosphotransferase (ARABPT)
   L-arabinose + ATP <-> ADP + beta-L-Arabinose 1-phosphate  (cytosol)
   Genes: HMPREF9515_RS13295 or WP_002404653.1

3. Digalacturonate hydrolase (DGNTH)
   Digalacturonate + H2O <-> 2 D-Galacturonate  (cytosol)
   Genes: HMPREF9515_RS06065 or HMPREF9515_RS10845

4. Beta-2-1 fructan degradation, extracellular (KESTOASEe), EC 3.2.1.65
   2 H2O + Kestose (2 fru, 1 glc inulin-type fructo-oligosaccharide) -> 2 D-Fructose + D-glucose  (extracellular space)

5. Beta-2-1 fructan degradation, extracellular (KESTOPTASEe), EC 3.2.1.65
   4 H2O + Kestopentaose (4 fru, 1 glc inulin-type fructo-oligosaccharide) -> 4 D-Fructose + D-glucose  (extracellular space)

6. Beta-2-1 fructan degradation, extracellular (KESTOTTRASEe), EC 3.2.1.65
   3 H2O + Kestotetraose (3 fru, 1 glc inulin-type fructo-oligosaccharide) -> 3 D-Fructose + D-glucose  (extracellular space)

7. sucrose hydrolyzing enzyme (SUCR), EC 3.2.1.26
   H2O + Sucrose -> D-Fructose + D-glucose  (cytosol)
   Genes: WP_002394489.1